One subsystem of Path2Models BMID000000140274, a genome-scale metabolic model of Dehalococcoides sp. (strain VS): 27 reactions and 28 genes.
The model assigns no subsystems; reactions are grouped by the KEGG pathway of their KEGG reaction, so a group may be only a fragment of its pathway. Arrows are two-way because the pipeline did not curate directions.

- H2O + fumarate(2-) <=> (S)-malate in the intracellular. (S)-malate hydro-lyase (fumarate-forming) (EC 4.2.1.2), encoded by DhcVS_395 or DhcVS_396 or MetaCyc_GJ8J_378_MONOMER or MetaCyc_GJ8J_379_MONOMER.
- H(+) + NADH(2-) + oxaloacetate <=> NAD(+) + (S)-malate in the intracellular. (S)-malate:NAD+ oxidoreductase (EC 1.1.1.299, 1.1.1.37, 1.1.1.38), encoded by DhcVS_393 or MetaCyc_GJ8J_376_MONOMER.
- H(+) + oxaloacetate + NADPH <=> NADP(+) + (S)-malate in the intracellular. (S)-malate:NADP+ oxidoreductase (EC 1.1.1.299, 1.1.1.82), encoded by DhcVS_393.
- CO(2) + pyruvate + NADPH <=> NADP(+) + (S)-malate in the intracellular. (S)-Malate:NADP+ oxidoreductase(oxaloacetate-decarboxylating) (EC 1.1.1.38, 1.1.1.39, 1.1.1.40, 4.1.1.3), no gene assigned.
- NAD(+) + (S)-malate <=> NADH(2-) + CO(2) + pyruvate in the intracellular. (S)-malate:NAD+ oxidoreductase (decarboxylating) (EC 1.1.1.38, 1.1.1.39, 1.1.1.40, 4.1.1.3), no gene assigned.
- H(+) + CO(2) + reduced ferredoxin + acetyl-CoA(4-) <=> CoA + oxidized ferredoxin + pyruvate in the intracellular. pyruvate:ferredoxin 2-oxidoreductase (CoA-acetylating) (EC 1.2.7.-, 1.2.7.1), encoded by DhcVS_630 or DhcVS_631 or DhcVS_632 or DhcVS_633.
- pyruvate + ATP + bicarbonate <=> H(+) + oxaloacetate + ADP + phosphate in the intracellular. Pyruvate:carbon-dioxide ligase (ADP-forming) (EC 6.4.1.1), encoded by DhcVS_128 or DhcVS_129 or MetaCyc_GJ8J_124_MONOMER.
- H(+) + oxaloacetate <=> CO(2) + pyruvate in the intracellular. oxaloacetate carboxy-lyase (pyruvate-forming) (EC 1.1.1.38, 1.1.1.40, 4.1.1.-, 4.1.1.3), encoded by DhcVS_128 or DhcVS_129 or MetaCyc_GJ8J_123_MONOMER.
- H(+) + H(+) + pyruvate + Thiamine diphosphate <=> CO(2) + 2-Hydroxyethyl-ThPP in the intracellular. pyruvate:thiamin diphosphate acetaldehydetransferase (decarboxylating) (EC 1.2.4.1, 2.2.1.6, 4.1.1.1), encoded by DhcVS_736 or DhcVS_737 or DhcVS_630 or DhcVS_631 or DhcVS_632 or DhcVS_633.
- H(+) + [Dihydrolipoyllysine-residue acetyltransferase] S-acetyldihydrolipoyllysine + Thiamine diphosphate <=> 2-Hydroxyethyl-ThPP + Enzyme N6-(lipoyl)lysine in the intracellular. R03270 (EC 1.2.4.1), encoded by DhcVS_630 or DhcVS_631 or DhcVS_632 or DhcVS_633.
- H(+) + NADH(2-) + Enzyme N6-(lipoyl)lysine <=> dihydrolipoylprotein + NAD(+) in the intracellular. enzyme N6-(dihydrolipoyl)lysine:NAD+ oxidoreductase (EC 1.8.1.4), encoded by DhcVS_630 or DhcVS_631 or DhcVS_632 or DhcVS_633.
- dihydrolipoylprotein + acetyl-CoA(4-) <=> CoA + [Dihydrolipoyllysine-residue acetyltransferase] S-acetyldihydrolipoyllysine in the intracellular. acetyl-CoA:enzyme N6-(dihydrolipoyl)lysine S-acetyltransferase (EC 2.3.1.12), encoded by DhcVS_630 or DhcVS_631 or DhcVS_632 or DhcVS_633.
- H(+) + NADH(2-) + acetyl-CoA(4-) <=> CoA + acetaldehyde + NAD(+) in the intracellular. acetaldehyde:NAD+ oxidoreductase (CoA-acetylating) (EC 1.2.1.10), no gene assigned.
- CO(2) + ADP + phosphoenolpyruvate <=> ATP + oxaloacetate in the intracellular. ATP:oxaloacetate carboxy-lyase (transphosphorylating;phosphoenolpyruvate-forming) (EC 4.1.1.49), no gene assigned.
- H2O + pyruvate + ATP <=> 2 H(+) + AMP + phosphoenolpyruvate + phosphate in the intracellular. ATP:pyruvate,water phosphotransferase (EC 2.7.9.2), encoded by DhcVS_494 or MetaCyc_GJ8J_476_MONOMER.
- pyruvate + ATP <=> H(+) + ADP + phosphoenolpyruvate in the intracellular. ATP:pyruvate 2-O-phosphotransferase (EC 2.7.1.40), encoded by DhcVS_336 or DhcVS_494.
- pyruvate + ribonucleoside triphosphate <=> ribonucleoside diphosphate + phosphoenolpyruvate in the intracellular. NTP:pyruvate O2-phosphotransferase (EC 2.7.1.40), encoded by DhcVS_494.
- pyruvate + ATP + phosphate <=> H(+) + diphosphate(3-) + AMP + phosphoenolpyruvate in the intracellular. ATP:pyruvate,phosphate phosphotransferase (EC 2.7.9.1), encoded by MetaCyc_GJ8J_476_MONOMER.
- H(+) + acetate + ATP <=> diphosphate(3-) + acetyl AMP in the intracellular. ATP:acetate adenylyltransferase (EC 6.2.1.1), encoded by DhcVS_992.
- H(+) + AMP + acetyl-CoA(4-) <=> CoA + acetyl AMP in the intracellular. acetyl adenylate:CoA acetyltransferase (EC 6.2.1.1), encoded by DhcVS_992.
- CoA + pyruvate <=> acetyl-CoA(4-) + formate in the intracellular. Acetyl-CoA:formate C-acetyltransferase (EC 1.97.1.4, 2.3.1.54), encoded by DhcVS_630 or DhcVS_631 or DhcVS_632 or DhcVS_633.
- H2O + acetyl-CoA(4-) + 3-methyl-2-oxobutanoate <=> H(+) + CoA + (2S)-2-isopropylmalate(2-) in the intracellular. acetyl-CoA:3-methyl-2-oxobutanoate C-acetyltransferase (thioester-hydrolysing, carboxymethyl-forming) (EC 2.3.3.13, 4.1.3.12), encoded by DhcVS_729 or DhcVS_734 or MetaCyc_GJ8J_704_MONOMER or MetaCyc_GJ8J_709_MONOMER or MetaCyc_GJ8J_1463_MONOMER.
- H2O + 2-oxoglutarate + acetyl-CoA(4-) <=> H(+) + (2R)-homocitrate + CoA in the intracellular. acetyl-CoA:2-oxoglutarate C-acetyltransferase (thioester-hydrolysing, carboxymethyl forming) (EC 2.3.3.14, 4.1.3.21), encoded by DhcVS_1496 or MetaCyc_GJ8J_704_MONOMER or MetaCyc_GJ8J_709_MONOMER or MetaCyc_GJ8J_1463_MONOMER.
- CoA + acetate + ATP <=> acetyl-CoA(4-) + ADP + phosphate in the intracellular. Acetate:CoA ligase (ADP-forming) (EC 6.2.1.13), encoded by DhcVS_992 or MetaCyc_GJ8J_965_MONOMER.
- CoA + acetyl phosphate(2-) <=> acetyl-CoA(4-) + phosphate in the intracellular. acetyl-CoA:phosphate acetyltransferase (EC 2.3.1.8), no gene assigned.
- H2O + acetyl phosphate(2-) <=> H(+) + acetate + phosphate in the intracellular. Acetyl phosphate phosphohydrolase (EC 3.6.1.7), encoded by DhcVS_899.
- acetyl phosphate(2-) + ADP <=> acetate + ATP in the intracellular. ATP:acetate phosphotransferase (EC 2.7.2.1, 2.7.2.15), no gene assigned.

Subsystem: Pyruvate metabolism